One subsystem of BPE_RA11 (Devlin-Moyer/macaw), a genome-scale metabolic model of an organism or community that the file does not name: 6 reactions and 8 genes.

- 2-oxoglutarate + coenzyme A + NAD+ -> CO2 + NADH + succinyl-CoA in the system. dihydrolipoamide dehydrogenase;2-ketoglutarate dehydrogenase;2-oxoglutarate dehydrogenase, encoded by BP1124 or BP1125.
- acetate + succinyl-CoA <-> acetyl-CoA + succinate in the system. succinyl-CoA:acetate CoA-transferase;acetyl:succinate CoA-transferase;succinyl-CoA:CoA transferase (EC 2.8.3.18), encoded by BP2031.
- acetyl-CoA + oxaloacetate + H2O -> citrate + coenzyme A + H+ in the system. citrate synthase; (EC 2.3.3.16, 2.3.3.1), encoded by BP2358.
- citrate <-> cis-aconitate + H2O in the system. aconitase;citrate hydro-lyase (cis-aconitate-forming);aconitate hydratase;citrate dehydratase;Cytoplasmic aconitate hydratase, encoded by BP2014 or BP2021 or BP2369.
- cis-aconitate + H2O <-> D-threo-isocitrate in the system. aconitate hydratase;D-threo-isocitrate hydro-lyase (cis-aconitate-forming);aconitase, encoded by BP2014 or BP2021.
- (S)-malate <-> fumarate + H2O in the system. fumarase;fumarase B;fumarate hydratase;fumarase C;;fumarase A (EC 4.2.1.2), encoded by BP0248.

Subsystem: TCA cycle VII (acetate-producers)